A KEGG organism pathway
Organism: Pseudanabaena sp. ABRG5-3 (Prokaryotes > Bacteria > Cyanobacteriota > Pseudanabaena) (part 4 of 6)
Derived from the reference map by orthology, which does not show that the pathway is active here.

## Reaction sequence 58 (genes listed for only part of it)
(3) From the substrate of step 1: AMP <=> Adenosine. AMP + H2O <=> Adenosine + Orthophosphate (R00183, EC 3.1.3.5). Catalysed by 5'/3'-nucleotidase: surE; 5'-nucleotidase / UDP-sugar diphosphatase: ABRG53_4298.
(4) Adenosine <=> Inosine. Adenosine + H2O <=> Inosine + Ammonia (R01560, EC 3.5.4.4). Catalysed by purine-nucleoside/S-methyl-5'-thioadenosine phosphorylase / adenosine deaminase: ABRG53_2095.
(5) Inosine <=> Hypoxanthine. Inosine + Orthophosphate <=> Hypoxanthine + alpha-D-Ribose 1-phosphate (R01863, EC 2.4.2.1). Catalysed by purine-nucleoside/S-methyl-5'-thioadenosine phosphorylase / adenosine deaminase: ABRG53_2095.
(6) Hypoxanthine <=> Xanthine. Reaction R01768 or R01769. No gene is listed for this step.
(7) Xanthine <=> Urate. Reaction R02103 or R02107. No gene is listed for this step.

## Reaction sequence 59
(1) Chorismate <=> Prephenate (R01715, EC 5.4.99.5). Catalysed by chorismate mutase: aroH (ABRG53_3426).
(2) Prephenate <=> Phenylpyruvate. Prephenate <=> Phenylpyruvate + H2O + CO2 (R01373, EC 4.2.1.51). Catalysed by prephenate dehydratase: ABRG53_0366.
(3) Phenylpyruvate <=> L-Phenylalanine. L-Phenylalanine + 2-Oxoglutarate <=> Phenylpyruvate + L-Glutamate (R00694, EC 2.6.1.1, 2.6.1.9). Catalysed by aspartate aminotransferase: aspC (ABRG53_0135); histidinol-phosphate aminotransferase: hisC.

## Reaction sequence 60 (genes listed for only part of it)
(1) L-Methionine <=> S-Adenosyl-L-methionine. Orthophosphate + Diphosphate + S-Adenosyl-L-methionine <=> ATP + L-Methionine + H2O (R00177, EC 2.5.1.6). Catalysed by S-adenosylmethionine synthetase: ABRG53_1139.
(2) S-Adenosyl-L-methionine <=> S-Adenosyl-L-homocysteine. S-Adenosyl-L-methionine + DNA cytosine <=> S-Adenosyl-L-homocysteine + 5-Methylcytosine in DNA (R04858, EC 2.1.1.37). Catalysed by DNA (cytosine-5)-methyltransferase 1: ABRG53_0235, ABRG53_0843, ABRG53_1712, ABRG53_2200, ABRG53_3025.
(3) S-Adenosyl-L-homocysteine <=> L-Homocysteine. S-Adenosyl-L-homocysteine + H2O <=> Adenosine + L-Homocysteine (R00192, EC 3.13.2.1). Catalysed by adenosylhomocysteinase: ahcY (ABRG53_1677).
(4) L-Serine + L-Homocysteine <=> L-Cystathionine. Reaction R01290. No gene is listed for this step.

## Reaction sequence 61 (genes listed for only part of it)
(1) Tetrahydrofolate <=> 5,10-Methylenetetrahydrofolate. 5,10-Methylenetetrahydrofolate + Glycine + H2O <=> Tetrahydrofolate + L-Serine (R00945, EC 2.1.2.1). Catalysed by glycine hydroxymethyltransferase: glyA (ABRG53_2655).
(2) 5,10-Methylenetetrahydrofolate <=> 5,10-Methenyltetrahydrofolate. 5,10-Methylenetetrahydrofolate + NADP+ <=> 5,10-Methenyltetrahydrofolate + NADPH (R01220, EC 1.5.1.5). Catalysed by methylenetetrahydrofolate dehydrogenase (NADP+) / methenyltetrahydrofolate cyclohydrolase: folD (ABRG53_1504).
(3) 5,10-Methenyltetrahydrofolate <=> 10-Formyltetrahydrofolate. 5,10-Methenyltetrahydrofolate + H2O <=> 10-Formyltetrahydrofolate + H+ (R01655, EC 3.5.4.9). Catalysed by methylenetetrahydrofolate dehydrogenase (NADP+) / methenyltetrahydrofolate cyclohydrolase: folD.
(4) 10-Formyltetrahydrofolate <=> Tetrahydrofolate. Reaction R00943. No gene is listed for this step.

## Reaction sequence 62 (genes listed for only part of it)
(1) L-Valine <=> 3-Methyl-2-oxobutanoic acid. Reaction R01214 (ilvE), as in step 5 of reaction sequence 6.
(2) 3-Methyl-2-oxobutanoic acid <=> 2-Dehydropantoate. 5,10-Methylenetetrahydrofolate + 3-Methyl-2-oxobutanoic acid + H2O <=> Tetrahydrofolate + 2-Dehydropantoate (R01226, EC 2.1.2.11). Catalysed by 3-methyl-2-oxobutanoate hydroxymethyltransferase: panB (ABRG53_1276).
(3) 2-Dehydropantoate <=> (R)-Pantoate. Reaction R02472. No gene is listed for this step.
(4) New starting compound: L-Aspartate <=> beta-Alanine. Reaction R00489. No gene is listed for this step.
(5) (R)-Pantoate + beta-Alanine <=> Pantothenate. ATP + (R)-Pantoate + beta-Alanine <=> AMP + Diphosphate + Pantothenate (R02473, EC 6.3.2.1). Catalysed by pantoate ligase / CMP/dCMP kinase: panC (ABRG53_1559).

## Reaction sequence 63 (genes listed for only part of it)
(1) Pyruvate <=> (R)-2-Methylmalate. Reaction R07399. No gene is listed for this step.
(2) (R)-2-Methylmalate <=> 2-Methylmaleate. (R)-2-Methylmalate <=> 2-Methylmaleate + H2O (R03896, EC 4.2.1.35). Catalysed by 3-isopropylmalate/(R)-2-methylmalate dehydratase large subunit: leuC; 3-isopropylmalate/(R)-2-methylmalate dehydratase small subunit: leuD.
(3) 2-Methylmaleate <=> D-erythro-3-Methylmalate. 2-Methylmaleate + H2O <=> D-erythro-3-Methylmalate (R03898, EC 4.2.1.35). Catalysed by 3-isopropylmalate/(R)-2-methylmalate dehydratase large subunit: leuC; 3-isopropylmalate/(R)-2-methylmalate dehydratase small subunit: leuD.
(4) D-erythro-3-Methylmalate <=> 2-Oxobutanoate. 2-Oxobutanoate + CO2 + NADH + H+ <=> D-erythro-3-Methylmalate + NAD+ (R00994, EC 1.1.1.85). Catalysed by 3-isopropylmalate dehydrogenase: leuB.

## Reaction sequence 64 (genes listed for only part of it)
(1) GMP <=> Guanosine. GMP + H2O <=> Guanosine + Orthophosphate (R01227, EC 3.1.3.5). Catalysed by 5'/3'-nucleotidase: surE; 5'-nucleotidase / UDP-sugar diphosphatase: ABRG53_4298.
(2) Guanosine <=> Guanine. Guanosine + Orthophosphate <=> Guanine + alpha-D-Ribose 1-phosphate (R02147, EC 2.4.2.1). Catalysed by purine-nucleoside/S-methyl-5'-thioadenosine phosphorylase / adenosine deaminase: ABRG53_2095.
(3) Guanine <=> Xanthine. Guanine + H2O <=> Xanthine + Ammonia (R01676, EC 3.5.4.3). Catalysed by guanine deaminase: ABRG53_0803.
(4) Xanthine <=> Urate. Reaction R02103 or R02107. No gene is listed for this step.

## Reaction sequence 65 (genes listed for only part of it)
(1) 5-(2-Hydroxyethyl)-4-methylthiazole <=> 4-Methyl-5-(2-phosphooxyethyl)thiazole. Reaction R04448. No gene is listed for this step.
(2) New starting compound: 4-Amino-5-hydroxymethyl-2-methylpyrimidine <=> 4-Amino-2-methyl-5-(phosphooxymethyl)pyrimidine. ATP + 4-Amino-5-hydroxymethyl-2-methylpyrimidine <=> ADP + 4-Amino-2-methyl-5-(phosphooxymethyl)pyrimidine (R03471, EC 2.7.1.49). Catalysed by hydroxymethylpyrimidine/phosphomethylpyrimidine kinase: thiD.
(3) 4-Amino-2-methyl-5-(phosphooxymethyl)pyrimidine <=> 4-Amino-5-hydroxymethyl-2-methylpyrimidine diphosphate. Reaction R04509 (thiD), as in step 7 of reaction sequence 55.
(4) 4-Amino-5-hydroxymethyl-2-methylpyrimidine diphosphate + 4-Methyl-5-(2-phosphooxyethyl)thiazole <=> Thiamin monophosphate. 4-Amino-5-hydroxymethyl-2-methylpyrimidine diphosphate + 4-Methyl-5-(2-phosphooxyethyl)thiazole <=> Diphosphate + Thiamin monophosphate (R03223, EC 2.5.1.3). Catalysed by thiamine-phosphate pyrophosphorylase: ABRG53_1081.

## Reaction sequence 66 (genes listed for only part of it)
(1) L-Arginine <=> Agmatine. L-Arginine <=> Agmatine + CO2 (R00566, EC 4.1.1.19). Catalysed by arginine decarboxylase: speA (ABRG53_1610).
(2) Agmatine <=> Putrescine. Reaction R01157. No gene is listed for this step.
(3) New starting compound: S-Adenosyl-L-methionine <=> S-Adenosylmethioninamine. Reaction R00178. No gene is listed for this step.
(4) S-Adenosylmethioninamine + Putrescine <=> Spermidine. S-Adenosylmethioninamine + Putrescine <=> 5'-Methylthioadenosine + Spermidine (R01920, EC 2.5.1.16). Catalysed by spermidine synthase: speE (ABRG53_2344).

## Reaction sequence 67 (genes listed for only part of it)
(1) D-Galactose <=> alpha-D-Galactose. Reaction R10619. No gene is listed for this step.
(2) alpha-D-Galactose <=> alpha-D-Galactose 1-phosphate. Reaction R01092. No gene is listed for this step.
(3) alpha-D-Galactose 1-phosphate + UDP-glucose <=> UDP-alpha-D-galactose + D-Glucose 1-phosphate. UDP-glucose + alpha-D-Galactose 1-phosphate <=> D-Glucose 1-phosphate + UDP-alpha-D-galactose (R00955, EC 2.7.7.12). Catalysed by UDPglucose--hexose-1-phosphate uridylyltransferase: galT (ABRG53_4206).
(4) UDP-alpha-D-galactose <=> UDP-glucose. UDP-glucose <=> UDP-alpha-D-galactose (R00291, EC 5.1.3.2). Catalysed by UDP-glucose 4-epimerase: ABRG53_3123.

## Reaction sequence 68
(1) Starch <=> D-Glucose 1-phosphate. Starch + Orthophosphate <=> Amylose + D-Glucose 1-phosphate (R02111, EC 2.4.1.1). Catalysed by glycogen phosphorylase: glgP (ABRG53_2119); 4-alpha-glucanotransferase: malQ (ABRG53_1878).
(2) D-Glucose 1-phosphate <=> D-Glucose 6-phosphate (R08639, EC 5.4.2.2). Catalysed by phosphoglucomutase: pgm.

## Reaction sequence 69 (genes listed for only part of it)
(1) D-Glucose 1-phosphate <=> CDP-glucose. CTP + D-Glucose 1-phosphate <=> Diphosphate + CDP-glucose (R00956, EC 2.7.7.33). Catalysed by glucose-1-phosphate cytidylyltransferase: rfbF (ABRG53_2029).
(2) CDP-glucose <=> CDP-4-dehydro-6-deoxy-D-glucose. CDP-glucose <=> CDP-4-dehydro-6-deoxy-D-glucose + H2O (R02426, EC 4.2.1.45). Catalysed by CDP-glucose 4,6-dehydratase: ABRG53_2025.
(3) CDP-4-dehydro-6-deoxy-D-glucose <=> CDP-4-dehydro-3,6-dideoxy-D-glucose. Reaction R03391 or R03392. No gene is listed for this step.
(4) CDP-4-dehydro-3,6-dideoxy-D-glucose <=> CDP-abequose. Reaction R08711. No gene is listed for this step.

## Reaction sequence 70 (genes listed for only part of it)
(1) UDP-glucose <=> UDP-glucuronate. UDP-glucose + H2O + 2 NAD+ <=> UDP-glucuronate + 2 NADH + 2 H+ (R00286, EC 1.1.1.22). Catalysed by UDPglucose 6-dehydrogenase: ABRG53_3979.
(2) UDP-glucuronate <=> UDP-D-xylose. UDP-glucuronate <=> UDP-D-xylose + CO2 (R01384, EC 4.1.1.35). Catalysed by UDP-glucuronate decarboxylase: ABRG53_3980.
(3) UDP-D-xylose <=> UDP-L-arabinose. Reaction R01473. No gene is listed for this step.

## Further reactions
Acetaldehyde <=> Acetyl-CoA. Acetaldehyde + CoA + NAD+ <=> Acetyl-CoA + NADH + H+ (R00228, EC 1.2.1.10). Catalysed by acetaldehyde dehydrogenase / alcohol dehydrogenase: ABRG53_3971.
Pyruvate <=> Phosphoenolpyruvate. ATP + Pyruvate + H2O <=> AMP + Phosphoenolpyruvate + Orthophosphate (R00199, EC 2.7.9.2). Catalysed by pyruvate, water dikinase: ppsA (ABRG53_2237).
2-Oxoglutarate + Acetyl-CoA <=> (R)-2-Hydroxybutane-1,2,4-tricarboxylate. Acetyl-CoA + H2O + 2-Oxoglutarate <=> (R)-2-Hydroxybutane-1,2,4-tricarboxylate + CoA (R00271, EC 2.3.3.14). Catalysed by homocitrate synthase NifV: nifV (ABRG53_d046).
2-Oxoglutarate <=> L-Glutamate. L-Glutamate + NADP+ + H2O <=> 2-Oxoglutarate + Ammonia + NADPH + H+ (R00248, EC 1.4.1.13). Catalysed by glutamate synthase (NADPH) small chain: gltD (ABRG53_1948).
6-(Hydroxymethyl)-7,8-dihydropterin <=> 6-Hydroxymethyl-7,8-dihydropterin diphosphate. ATP + 6-(Hydroxymethyl)-7,8-dihydropterin <=> AMP + 6-Hydroxymethyl-7,8-dihydropterin diphosphate (R03503, EC 2.7.6.3). Catalysed by 2-amino-4-hydroxy-6-hydroxymethyldihydropteridine diphosphokinase: folK (ABRG53_1762).
6-(Hydroxymethyl)-7,8-dihydropterin <=> Dihydropteroate. 6-(Hydroxymethyl)-7,8-dihydropterin + 4-Aminobenzoate <=> Dihydropteroate + H2O (R03066, EC 2.5.1.15). Catalysed by dihydropteroate synthase: folP (ABRG53_2674).
6-Hydroxymethyl-7,8-dihydropterin diphosphate <=> Dihydropteroate. 6-Hydroxymethyl-7,8-dihydropterin diphosphate + 4-Aminobenzoate <=> Diphosphate + Dihydropteroate (R03067, EC 2.5.1.15). Catalysed by dihydropteroate synthase: folP.
Dihydropteroate <=> Dihydrofolate. ATP + Dihydropteroate + L-Glutamate <=> ADP + Orthophosphate + Dihydrofolate (R02237, EC 6.3.2.12, 6.3.2.17). Catalysed by dihydrofolate synthase / folylpolyglutamate synthase: folC (ABRG53_3566).
5'-Methylthioadenosine <=> S-Methyl-5-thio-D-ribose 1-phosphate. 5'-Methylthioadenosine + Orthophosphate <=> Adenine + S-Methyl-5-thio-D-ribose 1-phosphate (R01402, EC 2.4.2.28). Catalysed by 5'-methylthioadenosine phosphorylase: ABRG53_0595; purine-nucleoside/S-methyl-5'-thioadenosine phosphorylase / adenosine deaminase: ABRG53_2095.
S-Methyl-5-thio-D-ribose 1-phosphate <=> S-Methyl-5-thio-D-ribulose 1-phosphate (R04420, EC 5.3.1.23). Catalysed by methylthioribose-1-phosphate isomerase: mtnA (ABRG53_0588).
2-Hydroxy-3-keto-5-methylthiopentenyl-1-phosphate <=> 1,2-Dihydroxy-5-(methylthio)pent-1-en-3-one. 2-Hydroxy-3-keto-5-methylthiopentenyl-1-phosphate + H2O <=> 1,2-Dihydroxy-5-(methylthio)pent-1-en-3-one + Orthophosphate (R07394, EC 3.1.3.87). Catalysed by 2-hydroxy-3-keto-5-methylthiopentenyl-1-phosphate phosphatase: mtnX (ABRG53_0206).
trans-Anhydromevalonate 5-phosphate <=> Isopentenyl phosphate. trans-Anhydromevalonate 5-phosphate <=> Isopentenyl phosphate + CO2 (R12895, EC 4.1.1.126). Catalysed by flavin prenyltransferase: ubiX (ABRG53_3019).
Dolichyl phosphate D-mannose + [Protein]-L-serine <=> (Man)1 (Ser/Thr)1. Dolichyl phosphate D-mannose + [Protein]-L-serine <=> Dolichyl phosphate + G13027 (R07620, EC 2.4.1.109). Catalysed by dolichyl-phosphate-mannose-protein mannosyltransferase: ABRG53_0512, ABRG53_3518.
5-Oxopentanoate <=> Glutarate. 5-Oxopentanoate + NAD+ + H2O <=> Glutarate + NADH + H+ (R02401, EC 1.2.1.20). Catalysed by succinate-semialdehyde dehydrogenase / glutarate-semialdehyde dehydrogenase: ABRG53_0323.
(S)-2-Hydroxyglutarate <=> 2-Oxoglutarate. (S)-2-Hydroxyglutarate + Quinone <=> 2-Oxoglutarate + Hydroquinone (R12217, EC 1.1.5.13). Catalysed by (S)-2-hydroxyglutarate dehydrogenase: ABRG53_0463, ABRG53_2572.
UDP-N-acetyl-alpha-D-glucosamine <=> UDP-3-O-(3-hydroxytetradecanoyl)-N-acetylglucosamine. (3R)-3-Hydroxytetradecanoyl-[acyl-carrier protein] + UDP-N-acetyl-alpha-D-glucosamine <=> Acyl-carrier protein + UDP-3-O-(3-hydroxytetradecanoyl)-N-acetylglucosamine (R04567, EC 2.3.1.129). Catalysed by UDP-N-acetylglucosamine acyltransferase: lpxA (ABRG53_1338), lpxA (ABRG53_3667).
UDP-3-O-(3-hydroxytetradecanoyl)-N-acetylglucosamine <=> UDP-3-O-(3-hydroxytetradecanoyl)-D-glucosamine. UDP-3-O-(3-hydroxytetradecanoyl)-N-acetylglucosamine + H2O <=> UDP-3-O-(3-hydroxytetradecanoyl)-D-glucosamine + Acetate (R04587, EC 3.5.1.108). Catalysed by UDP-3-O-[3-hydroxymyristoyl] N-acetylglucosamine deacetylase: lpxC (ABRG53_1340).
UDP-3-O-(3-hydroxytetradecanoyl)-D-glucosamine <=> UDP-2,3-bis(3-hydroxytetradecanoyl)glucosamine. UDP-3-O-(3-hydroxytetradecanoyl)-D-glucosamine + (3R)-3-Hydroxytetradecanoyl-[acyl-carrier protein] <=> UDP-2,3-bis(3-hydroxytetradecanoyl)glucosamine + Acyl-carrier protein (R04550, EC 2.3.1.191). Catalysed by UDP-3-O-[3-hydroxymyristoyl] glucosamine N-acyltransferase: lpxD (ABRG53_3814).
UDP-2,3-bis(3-hydroxytetradecanoyl)glucosamine + Lipid X <=> Lipid A disaccharide. UDP-2,3-bis(3-hydroxytetradecanoyl)glucosamine + Lipid X <=> UDP + Lipid A disaccharide (R04606, EC 2.4.1.182). Catalysed by lipid-A-disaccharide synthase: lpxB (ABRG53_1695).
D-Ribulose 1,5-bisphosphate <=> 2-Phosphoglycolate + 3-Phospho-D-glycerate. D-Ribulose 1,5-bisphosphate + Oxygen <=> 3-Phospho-D-glycerate + 2-Phosphoglycolate (R03140, EC 4.1.1.39). Catalysed by ribulose-bisphosphate carboxylase large chain: rbcL; ribulose-bisphosphate carboxylase small chain: rbcS.
2-Phosphoglycolate <=> Glycolate. 2-Phosphoglycolate + H2O <=> Glycolate + Orthophosphate (R01334, EC 3.1.3.18). Catalysed by phosphoglycolate phosphatase: ABRG53_2214.
Glycolate + Oxygen <=> Glyoxylate + Hydrogen peroxide (R00475, EC 1.1.3.15). Catalysed by glycolate dehydrogenase FAD-linked subunit: glcD (ABRG53_4224); glycolate dehydrogenase FAD-binding subunit: ABRG53_1868; glycolate dehydrogenase iron-sulfur subunit: ABRG53_1867.
D-Glycerate <=> 3-Phospho-D-glycerate. ATP + D-Glycerate <=> ADP + 3-Phospho-D-glycerate (R01514, EC 2.7.1.31). Catalysed by D-glycerate 3-kinase: ABRG53_3958.
Chorismate <=> 4-Hydroxybenzoate. 4-Hydroxybenzoate + Pyruvate <=> Chorismate (R01302, EC 4.1.3.40). Catalysed by chorismate lyase: ycf21 (ABRG53_2666).
4-Hydroxybenzoate + all-trans-Polyprenyl diphosphate <=> 4-Hydroxy-3-polyprenylbenzoate. all-trans-Polyprenyl diphosphate + 4-Hydroxybenzoate <=> 4-Hydroxy-3-polyprenylbenzoate + Diphosphate (R05000, EC 2.5.1.39). Catalysed by 4-hydroxybenzoate polyprenyltransferase: ubiA (ABRG53_2618).
4-Hydroxy-3-polyprenylbenzoate <=> 2-Polyprenylphenol. 2-Polyprenylphenol + CO2 <=> 4-Hydroxy-3-polyprenylbenzoate (R04985, EC 4.1.1.98). Catalysed by 4-hydroxy-3-polyprenylbenzoate decarboxylase: ubiD (ABRG53_0826); flavin prenyltransferase: ubiX.
2-Polyprenyl-6-methoxyphenol <=> 2-Methoxy-6-all-trans-polyprenyl-1,4-benzoquinol. 2-Polyprenyl-6-methoxyphenol + Oxygen <=> 2-Methoxy-6-all-trans-polyprenyl-1,4-benzoquinol + H2O (R12658, EC 1.14.13.-). Catalysed by 2-octaprenyl-6-methoxyphenol hydroxylase: ubiH (ABRG53_0012).
N-Succinyl-2-L-amino-6-oxoheptanedioate <=> N-Succinyl-LL-2,6-diaminoheptanedioate. N-Succinyl-LL-2,6-diaminoheptanedioate + 2-Oxoglutarate <=> N-Succinyl-2-L-amino-6-oxoheptanedioate + L-Glutamate (R04475, EC 2.6.1.17). Catalysed by acetylornithine/N-succinyldiaminopimelate aminotransferase: ABRG53_2467.
Oxaloacetate + Propanoyl-CoA <=> 2-Methylcitrate. 2-Methylcitrate + CoA <=> Propanoyl-CoA + Oxaloacetate + H2O (R00931, EC 2.3.3.5). Catalysed by 2-methylcitrate synthase: gltA.
(Z)-But-2-ene-1,2,3-tricarboxylate <=> (2S,3R)-3-Hydroxybutane-1,2,3-tricarboxylate. (2S,3R)-3-Hydroxybutane-1,2,3-tricarboxylate <=> (Z)-But-2-ene-1,2,3-tricarboxylate + H2O (R04425, EC 4.2.1.99). Catalysed by aconitate hydratase 2 / 2-methylisocitrate dehydratase: acnB.
L-Leucine <=> 4-Methyl-2-oxopentanoate. L-Leucine + 2-Oxoglutarate <=> 4-Methyl-2-oxopentanoate + L-Glutamate (R01090, EC 2.6.1.42). Catalysed by branched-chain amino acid aminotransferase: ilvE.
Oxaloacetate <=> L-Aspartate. L-Aspartate + 2-Oxoglutarate <=> Oxaloacetate + L-Glutamate (R00355, EC 2.6.1.1). Catalysed by aspartate aminotransferase: aspC.
Anthraniloyl-CoA <=> 2-Methylquinolin-4-ol. Anthraniloyl-CoA + 2 Malonyl-CoA <=> 2-Methylquinolin-4-ol + 3 CO2 + 3 CoA (R12049, EC 2.3.1.-). Catalysed by acyl carrier protein: acpP (ABRG53_1628), ABRG53_e068.
Indoleglycerol phosphate <=> Indole. Indoleglycerol phosphate <=> Indole + D-Glyceraldehyde 3-phosphate (R02340, EC 4.2.1.20). Catalysed by tryptophan synthase alpha chain: trpA; tryptophan synthase beta chain: trpB.
Nitrogen <=> Ammonia. 16 ATP + Nitrogen + 8 Reduced ferredoxin + 8 H+ + 16 H2O <=> 16 Orthophosphate + 16 ADP + 8 Oxidized ferredoxin + 2 Ammonia + Hydrogen (R05185, EC 1.18.6.1). Catalysed by nitrogenase molybdenum-iron protein alpha chain: nifD (ABRG53_d044); nitrogenase iron protein NifH: nifH (ABRG53_d043); nitrogenase molybdenum-iron protein beta chain: nifK (ABRG53_d045).
Acetate <=> Acetyl phosphate. ATP + Acetate <=> ADP + Acetyl phosphate (R00315, EC 2.7.2.1). Catalysed by acetate kinase: ackA (ABRG53_0208), ackA (ABRG53_2091).
Acetate <=> Acetyl-CoA. ATP + Acetate + CoA <=> AMP + Diphosphate + Acetyl-CoA (R00235, EC 6.2.1.1). Catalysed by acetyl-CoA synthetase: acsA (ABRG53_2554).
5,10-Methylenetetrahydrofolate <=> 5-Methyltetrahydrofolate. 5-Methyltetrahydrofolate + NAD+ <=> 5,10-Methylenetetrahydrofolate + NADH + H+ (R07168, EC 1.5.1.54). Catalysed by methylenetetrahydrofolate reductase (NADH): metF (ABRG53_4126).
3-Amino-2-oxopropyl phosphate <=> Pyridoxine phosphate. 3-Amino-2-oxopropyl phosphate + 1-Deoxy-D-xylulose 5-phosphate <=> Pyridoxine phosphate + Orthophosphate + 2 H2O (R05838, EC 2.6.99.2). Catalysed by pyridoxine 5-phosphate synthase: pdxJ (ABRG53_2782).
Pyridoxine phosphate <=> Pyridoxal phosphate. Pyridoxine phosphate + Oxygen <=> Hydrogen peroxide + Pyridoxal phosphate (R00278, EC 1.4.3.5). Catalysed by pyridoxamine 5'-phosphate oxidase: pdxH (ABRG53_1405), ABRG53_1673.
2-Dehydro-3-deoxy-6-phospho-D-gluconate <=> D-Glyceraldehyde 3-phosphate + Pyruvate (R05605, EC 4.1.2.14). Catalysed by 2-dehydro-3-deoxyphosphogluconate aldolase / (4S)-4-hydroxy-2-oxoglutarate aldolase: eda (ABRG53_2659).
Thiamin monophosphate <=> Thiamine. Thiamin monophosphate + H2O <=> Thiamine + Orthophosphate (R02135, EC 3.1.3.100). Catalysed by ribosome biogenesis GTPase / thiamine phosphate phosphatase: rsgA (ABRG53_2626).
2-trans,6-trans-Farnesal <=> Farnesoic acid. 2-trans,6-trans-Farnesal + NAD+ + H2O <=> Farnesoic acid + NADH + H+ (R08146, EC 1.2.1.3). Catalysed by aldehyde dehydrogenase (NAD+): ABRG53_4268.
3-Ureidopropionate <=> beta-Alanine. 3-Ureidopropionate + H2O <=> beta-Alanine + CO2 + Ammonia (R00905, EC 3.5.1.6). Catalysed by beta-ureidopropionase / N-carbamoyl-L-amino-acid hydrolase: amaB (ABRG53_c026).
(R)-3-Ureidoisobutyrate <=> (R)-3-Amino-2-methylpropanoate. (R)-3-Ureidoisobutyrate + H2O <=> (R)-3-Amino-2-methylpropanoate + CO2 + Ammonia (R04666, EC 3.5.1.6). Catalysed by beta-ureidopropionase / N-carbamoyl-L-amino-acid hydrolase: amaB.
7,8-Diaminononanoate <=> Dethiobiotin. ATP + 7,8-Diaminononanoate + CO2 <=> ADP + Orthophosphate + Dethiobiotin (R03182, EC 6.3.3.3). Catalysed by dethiobiotin synthetase: bioD.
Starch <=> Maltodextrin. Starch + n H2O <=> (n+1) Maltodextrin (R11261, EC 3.2.1.68). Catalysed by isoamylase: glgX (ABRG53_4002).
L-Threonine <=> 2-Oxobutanoate. L-Threonine <=> 2-Oxobutanoate + Ammonia (R00996, EC 4.3.1.19). Catalysed by threonine dehydratase: ilvA (ABRG53_0871).
7,8-Dihydroneopterin 3'-triphosphate <=> 6-Pyruvoyltetrahydropterin. 7,8-Dihydroneopterin 3'-triphosphate <=> 6-Pyruvoyltetrahydropterin + Triphosphate (R04286, EC 4.2.3.12). Catalysed by 6-pyruvoyltetrahydropterin/6-carboxytetrahydropterin synthase: ABRG53_0695, ABRG53_d100.
dUTP <=> dUMP. dUTP + H2O <=> dUMP + Diphosphate (R02100, EC 3.6.1.23). Catalysed by dUTP diphosphatase: dut (ABRG53_2567).
dTDP <=> dTTP. ATP + dTDP <=> ADP + dTTP (R02093, EC 2.7.4.6). Catalysed by nucleoside-diphosphate kinase: ndk.
(2R)-O-Phospho-3-sulfolactate <=> (2R)-3-Sulfolactate. (2R)-O-Phospho-3-sulfolactate + H2O <=> (2R)-3-Sulfolactate + Orthophosphate (R05789, EC 3.1.3.71). Catalysed by 2-phosphosulfolactate phosphatase: comB (ABRG53_0261).
(2R)-3-Sulfolactate <=> 3-Sulfopyruvate. (2R)-3-Sulfolactate + NAD+ <=> 3-Sulfopyruvate + NADH + H+ (R07136, EC 1.1.1.37). Catalysed by malate dehydrogenase: mdh.
L-Tyrosine <=> 3-(4-Hydroxyphenyl)pyruvate. L-Tyrosine + 2-Oxoglutarate <=> 3-(4-Hydroxyphenyl)pyruvate + L-Glutamate (R00734, EC 2.6.1.1, 2.6.1.9). Catalysed by aspartate aminotransferase: aspC; histidinol-phosphate aminotransferase: hisC.
L-Serine <=> Pyruvate. L-Serine <=> Pyruvate + Ammonia (R00220, EC 4.3.1.19). Catalysed by threonine dehydratase: ilvA.
3-Aminopropanal <=> beta-Alanine. 3-Aminopropanal + NAD+ + H2O <=> beta-Alanine + NADH + H+ (R00904, EC 1.2.1.3). Catalysed by aldehyde dehydrogenase (NAD+): ABRG53_4268.
L-Histidine <=> Hercynine. L-Histidine + 3 S-Adenosyl-L-methionine + H+ <=> Hercynine + 3 S-Adenosyl-L-homocysteine (R01169, EC 2.1.1.44). Catalysed by L-histidine Nalpha-methyltransferase: ABRG53_3845.
UDP-N-acetyl-alpha-D-glucosamine <=> UDP-N-acetyl-2-amino-2-deoxy-D-glucuronate. UDP-N-acetyl-alpha-D-glucosamine + 2 NAD+ + H2O <=> UDP-N-acetyl-2-amino-2-deoxy-D-glucuronate + 2 NADH + 2 H+ (R00421, EC 1.1.1.136). Catalysed by UDP-N-acetyl-D-glucosamine dehydrogenase: ABRG53_0487.
UDP-2-acetamido-3-amino-2,3-dideoxy-alpha-D-glucuronate <=> UDP-2,3-diacetamido-2,3-dideoxy-alpha-D-glucuronate. Acetyl-CoA + UDP-2-acetamido-3-amino-2,3-dideoxy-alpha-D-glucuronate <=> CoA + UDP-2,3-diacetamido-2,3-dideoxy-alpha-D-glucuronate (R10100, EC 2.3.1.201). Catalysed by UDP-2-acetamido-3-amino-2,3-dideoxy-glucuronate N-acetyltransferase: ABRG53_0485.
Decaprenol phosphate + UDP-N-acetyl-D-glucosamine <=> GlcNAc-pyrophosphoryldecaprenol. UDP-N-acetyl-D-glucosamine + Decaprenol phosphate <=> UMP + GlcNAc-pyrophosphoryldecaprenol (R12075, EC 2.7.8.35). Catalysed by UDP-GlcNAc:undecaprenyl-phosphate/decaprenyl-phosphate GlcNAc-1-phosphate transferase: ABRG53_0616.
1D-myo-Inositol 3-phosphate <=> myo-Inositol. 1D-myo-Inositol 3-phosphate + H2O <=> myo-Inositol + Orthophosphate (R01187, EC 3.1.3.25). Catalysed by myo-inositol-1(or 4)-monophosphatase: ABRG53_2563, ABRG53_3697.
N4-Acetylaminobutanal <=> 4-Acetamidobutanoate. N4-Acetylaminobutanal + NAD+ + H2O <=> 4-Acetamidobutanoate + NADH + H+ (R05050, EC 1.2.1.3). Catalysed by aldehyde dehydrogenase (NAD+): ABRG53_4268.
1-Acyl-sn-glycerol 3-phosphate <=> Phosphatidate. Phosphatidate + CoA <=> 1-Acyl-sn-glycerol 3-phosphate + Acyl-CoA (R02241, EC 2.3.1.51). Catalysed by 1-acyl-sn-glycerol-3-phosphate acyltransferase: plsC (ABRG53_4063).
2,5-Dioxopentanoate <=> 2-Oxoglutarate. 2,5-Dioxopentanoate + NADP+ + H2O <=> 2-Oxoglutarate + NADPH + H+ (R00264, EC 1.2.1.3). Catalysed by aldehyde dehydrogenase (NAD+): ABRG53_4268.
(S)-1-Pyrroline-5-carboxylate <=> L-Proline. L-Proline + NAD+ <=> (S)-1-Pyrroline-5-carboxylate + NADH + H+ (R01248, EC 1.5.1.2). Catalysed by pyrroline-5-carboxylate reductase: proC.
beta-Carotene <=> Echinenone. beta-Carotene + 2 Reduced acceptor + 2 Oxygen <=> Echinenone + 2 Acceptor + 3 H2O (R05345, EC 1.14.99.63). Catalysed by beta-carotene/zeaxanthin 4-ketolase: ABRG53_3046.
Echinenone <=> Canthaxanthin. Echinenone + 2 Reduced acceptor + 2 Oxygen <=> Canthaxanthin + 2 Acceptor + 3 H2O (R07563, EC 1.14.99.63). Catalysed by beta-carotene/zeaxanthin 4-ketolase: ABRG53_3046.
1,6-Anhydro-N-acetyl-beta-muramate <=> N-Acetylmuramic acid 6-phosphate. ATP + 1,6-Anhydro-N-acetyl-beta-muramate + H2O <=> ADP + N-Acetylmuramic acid 6-phosphate (R12755, EC 2.7.1.170). Catalysed by anhydro-N-acetylmuramic acid kinase: anmK (ABRG53_3448).
3-Phospho-D-glycerate <=> 3-Phosphonooxypyruvate. 3-Phospho-D-glycerate + NAD+ <=> 3-Phosphonooxypyruvate + NADH + H+ (R01513, EC 1.1.1.95). Catalysed by D-3-phosphoglycerate dehydrogenase / 2-oxoglutarate reductase: serA (ABRG53_1287), ABRG53_1637.
Succinate semialdehyde <=> Succinate. Succinate semialdehyde + NAD+ + H2O <=> Succinate + NADH + H+ (R00713, EC 1.2.1.16). Catalysed by succinate-semialdehyde dehydrogenase / glutarate-semialdehyde dehydrogenase: ABRG53_0323.
Succinate semialdehyde <=> Succinate. Succinate semialdehyde + NADP+ + H2O <=> Succinate + NADPH + H+ (R00714, EC 1.2.1.16, 1.2.1.79). Catalysed by succinate-semialdehyde dehydrogenase / glutarate-semialdehyde dehydrogenase: ABRG53_0323.
L-Arogenate <=> L-Tyrosine. L-Arogenate + NADP+ <=> L-Tyrosine + CO2 + NADPH + H+ (R00733, EC 1.3.1.78). Catalysed by arogenate dehydrogenase (NADP+): tyrA (ABRG53_1798).
Phosphatidate <=> CDP-diacylglycerol. CTP + Phosphatidate <=> Diphosphate + CDP-diacylglycerol (R01799, EC 2.7.7.41). Catalysed by phosphatidate cytidylyltransferase: cdsA (ABRG53_1017), cdsA (ABRG53_d051).
L-Arogenate <=> L-Phenylalanine. L-Arogenate <=> L-Phenylalanine + H2O + CO2 (R00691, EC 4.2.1.51). Catalysed by prephenate dehydratase: ABRG53_0366.
gamma-L-Glutamyl-L-cysteine <=> Glutathione. ATP + gamma-L-Glutamyl-L-cysteine + Glycine <=> ADP + Orthophosphate + Glutathione (R00497, EC 6.3.2.3). Catalysed by glutathione synthase: gshB (ABRG53_3067).
UDP-N-acetyl-alpha-D-glucosamine <=> UDP-N-acetyl-D-mannosamine (R00420, EC 5.1.3.14). Catalysed by UDP-N-acetylglucosamine 2-epimerase (non-hydrolysing): ABRG53_0080.
Hexadecanoic acid <=> Palmitoyl-CoA. ATP + Hexadecanoic acid + CoA <=> AMP + Palmitoyl-CoA + Diphosphate (R01280, EC 6.2.1.3). Catalysed by long-chain-fatty-acid---CoA ligase: ABRG53_0190.
Ubiquinone + NADH + H+ => Ubiquinol + NAD+. Ubiquinone + NADH + H+ + 4 H+ <=> Ubiquinol + NAD+ + 4 H+ (R11945, EC 7.1.1.2). Catalysed by NAD(P)H-quinone oxidoreductase subunit 1: ndhA (ABRG53_3878); NAD(P)H-quinone oxidoreductase subunit 2: ndhB (ABRG53_2428); NAD(P)H-quinone oxidoreductase subunit 3: ndhC (ABRG53_1299); NAD(P)H-quinone oxidoreductase subunit 4: ndhD (ABRG53_0523), ndhD (ABRG53_0851), ndhD (ABRG53_1887), ndhD (ABRG53_3408), ndhD (ABRG53_3632); NAD(P)H-quinone oxidoreductase subunit 4L: ndhE (ABRG53_3875); NAD(P)H-quinone oxidoreductase subunit 5: ndhF (ABRG53_0524), ndhF (ABRG53_0853), ndhF (ABRG53_3404); NAD(P)H-quinone oxidoreductase subunit 6: ndhG (ABRG53_3876); NAD(P)H-quinone oxidoreductase subunit H: ndhH (ABRG53_3879); NAD(P)H-quinone oxidoreductase subunit I: ndhI (ABRG53_3877); NAD(P)H-quinone oxidoreductase subunit J: ndhJ (ABRG53_1297); NAD(P)H-quinone oxidoreductase subunit K: ndhK (ABRG53_1298); NAD(P)H-quinone oxidoreductase subunit L: ndhL (ABRG53_1029); NAD(P)H-quinone oxidoreductase subunit M: ndhM (ABRG53_3828); NAD(P)H-quinone oxidoreductase subunit N: ABRG53_2264; bidirectional [NiFe] hydrogenase diaphorase subunit: hoxE (ABRG53_4006); bidirectional [NiFe] hydrogenase diaphorase subunit: hoxF (ABRG53_4005); bidirectional [NiFe] hydrogenase diaphorase subunit: hoxU (ABRG53_4001).
D-Ribose 5-phosphate <=> 5-Phospho-alpha-D-ribose 1-diphosphate. ATP + D-Ribose 5-phosphate <=> AMP + 5-Phospho-alpha-D-ribose 1-diphosphate (R01049, EC 2.7.6.1). Catalysed by ribose-phosphate pyrophosphokinase: ABRG53_0970.
Plastoquinol + Oxidized plastocyanin => Plastoquinone + Reduced plastocyanin. Plastoquinol + 2 Oxidized plastocyanin + 2 H+ <=> Plastoquinone + 2 Reduced plastocyanin + 4 H+ (R03817, EC 7.1.1.6). Catalysed by cytochrome b6-f complex iron-sulfur subunit: petC (ABRG53_0591), petC (ABRG53_2912).
Plastoquinone + H2O => Plastoquinol + Oxygen. 2 H2O + 2 Plastoquinone + 4 hn <=> Oxygen + 2 Plastoquinol (R09503, EC 1.10.3.9). Catalysed by photosystem II P680 reaction center D1 protein: psbA (ABRG53_0822), psbA (ABRG53_3985), psbA (ABRG53_3993), psbA (ABRG53_d058); photosystem II P680 reaction center D2 protein: psbD (ABRG53_3914).
Reduced plastocyanin + Oxidized ferredoxin => Oxidized plastocyanin + Reduced ferredoxin. Reduced plastocyanin + Oxidized ferredoxin + hn <=> Oxidized plastocyanin + Reduced ferredoxin (R09542, EC 1.97.1.12). Catalysed by photosystem I P700 chlorophyll a apoprotein A1: psaA (ABRG53_0677); photosystem I P700 chlorophyll a apoprotein A2: psaB (ABRG53_0678); photosystem I iron-sulfur center: psaC (ABRG53_3699).
2-Oxoadipate <=> Glutaryl-CoA. 2-Oxoadipate + CoA + NAD+ <=> Glutaryl-CoA + CO2 + NADH + H+ (R01933, EC 1.2.1.-). Catalysed by dihydrolipoyl dehydrogenase: ABRG53_2687.
Malonyl-[acyl-carrier protein] + Hexadecanoyl-[acp] <=> 3-Oxostearoyl-[acp]. Hexadecanoyl-[acp] + Malonyl-[acyl-carrier protein] <=> 3-Oxostearoyl-[acp] + Acyl-carrier protein + CO2 (R07762, EC 2.3.1.179). Catalysed by 3-oxoacyl-[acyl-carrier-protein] synthase II: ABRG53_1284, ABRG53_1627.
3-Oxostearoyl-[acp] <=> (3R)-3-Hydroxyoctadecanoyl-[acyl-carrier protein]. 3-Oxostearoyl-[acp] + NADPH + H+ <=> (3R)-3-Hydroxyoctadecanoyl-[acyl-carrier protein] + NADP+ (R07763, EC 1.1.1.100). Catalysed by 3-oxoacyl-[acyl-carrier protein] reductase: ABRG53_1635, fabG.
(3R)-3-Hydroxyoctadecanoyl-[acyl-carrier protein] <=> (2E)-Octadecenoyl-[acp]. (3R)-3-Hydroxyoctadecanoyl-[acyl-carrier protein] <=> (2E)-Octadecenoyl-[acp] + H2O (R07764, EC 2.3.1.-, 4.2.1.-). Catalysed by 3-hydroxyacyl-[acyl-carrier-protein] dehydratase: fabZ.
(2E)-Octadecenoyl-[acp] <=> Octadecanoyl-[acyl-carrier protein]. (2E)-Octadecenoyl-[acp] + NADH + H+ <=> Octadecanoyl-[acyl-carrier protein] + NAD+ (R07765, EC 1.3.1.9). Catalysed by enoyl-[acyl-carrier protein] reductase I: ABRG53_3833.
Octanoic acid <=> [Lipoyl-carrier protein E2]-N6-octanoyl-L-lysine. ATP + Octanoic acid + Lipoyl-carrier protein E2 <=> [Lipoyl-carrier protein E2]-N6-octanoyl-L-lysine + AMP + Diphosphate (R12429, EC 6.3.1.20). Catalysed by lipoate---protein ligase: ABRG53_0669.

Name of this pathway: Metabolic pathways - Pseudanabaena sp. ABRG5-3
KEGG pathway pser01100
